AGORA2 Salmonella enterica subsp enterica serovar Enteritidis str 596866 22: Urea cycle
Organism: Salmonella enterica subsp enterica serovar Enteritidis str 596866 22
7 reactions and 10 genes.

reaction | equation | compartment | EC | gene rule | PMID
N-acetylglutamate synthase | Acetyl-CoA + L-glutamate → N-acetyl-L-glutamate(2-) + CoA + H+ | cytosol | 2.3.1.1 | 910414.3.1403_1.peg | -
Acetylornithine deacetylase, reversible | N(2)-acetyl-L-ornithine + H2O ⇌ Acetate + Ornithine | cytosol | 3.5.1.14, 3.5.1.16 | 910414.3.1744_10.peg or 910414.3.3040_14.peg or 910414.3.3527_8.peg | -
ornithine carbamoyltransferase | Carbamoyl phosphate + Ornithine ⇌ L-citrulline + H+ + phosphate | cytosol | 2.1.3.3 | 910414.3.1964_21.peg or 910414.3.1970_21.peg | -
Ornithine Decarboxylase | H+ + Ornithine → CO2 + Putrescine | cytosol | 4.1.1.17 | SEEE6622_RS34610 or SEEE6622_RS29815 | -
Spermidine Synthase | S-Adenosylmethioninamine + Putrescine → 5-Methylthioadenosine + H+ + Spermidine | cytosol | 2.5.1.16 | SEEE6622_RS36855 | -
N-acetyl-g-glutamyl-phosphate reductase | 2-acetamido-5-oxopentanoate + NADP+ + phosphate ⇌ N-acetyl-L-gamma-glutamyl phosphate(3-) + H+ + NADPH | cytosol | 1.2.1.38 | 910414.3.190.peg | -
L-Glutamate 5-Semialdehyde Dehydratase (Spontaneous) | L-Glutamate 5-semialdehyde → 1-Pyrroline-5-carboxylate + H2O + H+ | cytosol | - | - | -

Genes: 910414.3.1403_1.peg, 910414.3.1744_10.peg, 910414.3.3040_14.peg, 910414.3.3527_8.peg, 910414.3.190.peg, 910414.3.1964_21.peg, 910414.3.1970_21.peg, SEEE6622_RS34610, SEEE6622_RS29815, SEEE6622_RS36855